Pantothenate and CoA biosynthesis - Staphylococcus aureus subsp. aureus MRSA252 (MRSA)
KEGG pathway sar00770
Organism: Staphylococcus aureus subsp. aureus MRSA252 (MRSA) (Prokaryotes > Bacteria > Bacilli > Staphylococcus)
Projected from a reference pathway through KEGG orthologs, so not all of it need apply to this organism.
Class: Metabolism > Metabolism of cofactors and vitamins

Pantothenate biosynthesis, valine/L-aspartate => pantothenate (module M00119, complete in this genome):
(1) L-Valine <=> 3-Methyl-2-oxobutanoic acid. L-Valine + 2-Oxoglutarate <=> 3-Methyl-2-oxobutanoic acid + L-Glutamate (R01214, EC 2.6.1.42). Catalysed by branched-chain amino acid aminotransferase: SAR0559.
(2) 3-Methyl-2-oxobutanoic acid => 2-Dehydropantoate. 5,10-Methylenetetrahydrofolate + 3-Methyl-2-oxobutanoic acid + H2O <=> Tetrahydrofolate + 2-Dehydropantoate (R01226, EC 2.1.2.11). Catalysed by 3-methyl-2-oxobutanoate hydroxymethyltransferase: panB (SAR2677).
(3) 2-Dehydropantoate <=> (R)-Pantoate. (R)-Pantoate + NADP+ <=> 2-Dehydropantoate + NADPH + H+ (R02472, EC 1.1.1.169). Catalysed by 2-dehydropantoate 2-reductase: SAR2533, SAR2678.
(4) New starting compound: L-Aspartate => beta-Alanine. L-Aspartate <=> beta-Alanine + CO2 (R00489, EC 4.1.1.11). Catalysed by aspartate 1-decarboxylase: panD (SAR2675).
(5) (R)-Pantoate + beta-Alanine => Pantothenate. ATP + (R)-Pantoate + beta-Alanine <=> AMP + Diphosphate + Pantothenate (R02473, EC 6.3.2.1). Catalysed by pantoate--beta-alanine ligase: panC (SAR2676).

Coenzyme A biosynthesis, pantothenate => CoA (module M00120, complete in this genome):
(1) Pantothenate => D-4'-Phosphopantothenate. ATP + Pantothenate <=> ADP + D-4'-Phosphopantothenate (R03018, EC 2.7.1.33). Catalysed by type II pantothenate kinase: SAR2218.
(2) D-4'-Phosphopantothenate => (R)-4'-Phosphopantothenoyl-L-cysteine. CTP + D-4'-Phosphopantothenate + L-Cysteine <=> CMP + Diphosphate + (R)-4'-Phosphopantothenoyl-L-cysteine (R04231, EC 6.3.2.5). Catalysed by phosphopantothenoylcysteine decarboxylase / phosphopantothenate---cysteine ligase: SAR1187.
(3) (R)-4'-Phosphopantothenoyl-L-cysteine => Pantetheine 4'-phosphate. (R)-4'-Phosphopantothenoyl-L-cysteine <=> Pantetheine 4'-phosphate + CO2 (R03269, EC 4.1.1.36). Catalysed by phosphopantothenoylcysteine decarboxylase / phosphopantothenate---cysteine ligase: SAR1187.
(4) Pantetheine 4'-phosphate <=> Dephospho-CoA. ATP + Pantetheine 4'-phosphate <=> Diphosphate + Dephospho-CoA (R03035, EC 2.7.7.3). Catalysed by pantetheine-phosphate adenylyltransferase: coaD (SAR1098).
(5) Dephospho-CoA => CoA. ATP + Dephospho-CoA <=> ADP + CoA (R00130, EC 2.7.1.24). Catalysed by dephospho-CoA kinase: coaE (SAR1767).

Further reactions:
  3-Aminopropanal => beta-Alanine. 3-Aminopropanal + NAD+ + H2O <=> beta-Alanine + NADH + H+ (R00904, EC 1.2.1.3). Catalysed by aldehyde dehydrogenase (NAD+): SAR0169, SAR2210.
  CoA + Apo-[acyl-carrier protein] => Acyl-carrier protein + Adenosine 3',5'-bisphosphate. CoA + Apo-[acyl-carrier protein] <=> Adenosine 3',5'-bisphosphate + Acyl-carrier protein (R01625, EC 2.7.8.7). Catalysed by holo-[acyl-carrier protein] synthase: acpS (SAR2159).
  Pyruvate => (S)-2-Acetolactate. (S)-2-Acetolactate + CO2 <=> 2 Pyruvate (R00226, EC 2.2.1.6). Catalysed by acetolactate synthase I/II/III large subunit: SAR2297, ilvB (SAR2141).
  (S)-2-Acetolactate => (R)-2,3-Dihydroxy-3-methylbutanoate. (R)-2,3-Dihydroxy-3-methylbutanoate + NADP+ <=> (S)-2-Acetolactate + NADPH + H+ (R04439, EC 1.1.1.86). Catalysed by ketol-acid reductoisomerase: ilvC (SAR2143).
  (R)-2,3-Dihydroxy-3-methylbutanoate => 3-Methyl-2-oxobutanoic acid. (R)-2,3-Dihydroxy-3-methylbutanoate <=> 3-Methyl-2-oxobutanoic acid + H2O (R04441, EC 4.2.1.9). Catalysed by dihydroxy-acid dehydratase: ilvD (SAR2140).
  Pantetheine => Pantetheine 4'-phosphate. ATP + Pantetheine <=> ADP + Pantetheine 4'-phosphate (R02971, EC 2.7.1.33). Catalysed by type II pantothenate kinase: SAR2218.
  N-((R)-Pantothenoyl)-L-cysteine => (R)-4'-Phosphopantothenoyl-L-cysteine. ATP + N-((R)-Pantothenoyl)-L-cysteine <=> ADP + (R)-4'-Phosphopantothenoyl-L-cysteine (R04391, EC 2.7.1.33). Catalysed by type II pantothenate kinase: SAR2218.

Modules complete in this genome:
  Pantothenate biosynthesis, valine/L-aspartate => pantothenate (M00119)
  Coenzyme A biosynthesis, pantothenate => CoA (M00120)
